# Ribosome biogenesis in eukaryotes - Endosymbiont of Sipalinus gigas
KEGG pathway eof03008
Organism: Endosymbiont of Sipalinus gigas (Prokaryotes > Bacteria > other Gammaproteobacteria > Nardonella)
Derived from the reference map by orthology, which does not show that the pathway is active here.
Only part of this genome's gene assignments is listed here.
Class: Genetic Information Processing > Translation

[Genes]
* rnc (NARSGI1_00510): ribonuclease III [K03685; EC 3.1.26.3]
* orn (NARSGI1_01950): oligoribonuclease [K13288; EC 3.1.-.-]
